One subsystem of AGORA 1.03 Staphylococcus saprophyticus subsp. saprophyticus ATCC 15305, a genome-scale metabolic model of Staphylococcus saprophyticus subsp. saprophyticus ATCC 15305: 3 reactions and 1 gene.

1. Myo-Inositol 1-Phosphatase, EC 3.1.3.25
   H2O + 1D-myo-inositol 1-phosphate(2-) -> myo-inositol + phosphate  (cytosol)
   Genes: g.966.peg.812

2. Myo-Inositol 3-Phosphatase, EC 3.1.3.25
   H2O + 1D-myo-inositol 3-phosphate(2-) -> myo-inositol + phosphate  (cytosol)
   Genes: g.966.peg.812

3. Myo-Inositol 4-Phosphatase, EC 3.1.3.25
   H2O + 1D-myo-inositol 4-phosphate(2-) -> myo-inositol + phosphate  (cytosol)
   Genes: g.966.peg.812

Subsystem: Inositol phosphate metabolism